Cardiolipin Biosynthesis CL(8:0/12:0/13:0/i-21:0) (SMP0668018)

Organism: Rattus norvegicus
Category: Metabolite Pathway / Metabolic
Propagated by homology from SMP0227045

Description:
Cardiolipin (CL) is an important component of the inner mitochondrial membrane where it constitutes about 20% of the total lipid composition. It is essential for the optimal function of numerous enzymes that are involved in mitochondrial energy metabolism (Wikipedia). Cardiolipin biosynthesis occurs mainly in the mitochondria, but there also exists an alternative synthesis route for CDP-diacylglycerol that takes place in the endoplasmic reticulum. This second route may supplement this pathway. All membrane-localized enzymes are coloured dark green in the image. First, dihydroxyacetone phosphate (or glycerone phosphate) from glycolysis is used by the cytosolic enzyme glycerol-3-phosphate dehydrogenase [NAD(+)] to synthesize sn-glycerol 3-phosphate. Second, the mitochondrial outer membrane enzyme glycerol-3-phosphate acyltransferase esterifies an acyl-group to the sn-1 position of sn-glycerol 3-phosphate to form 1-acyl-sn-glycerol 3-phosphate (lysophosphatidic acid or LPA). Third, the enzyme 1-acyl-sn-glycerol-3-phosphate acyltransferase converts LPA into phosphatidic acid (PA or 1,2-diacyl-sn-glycerol 3-phosphate) by esterifying an acyl-group to the sn-2 position of the glycerol backbone. PA is then transferred to the inner mitochondrial membrane to continue cardiolipin synthesis. Fourth, magnesium-dependent phosphatidate cytidylyltransferase catalyzes the conversion of PA into CDP-diacylglycerol. Fifth, CDP-diacylglycerol--glycerol-3-phosphate 3-phosphatidyltransferase synthesizes phosphatidylglycerophosphate (PGP). Sixth, phosphatidylglycerophosphatase and protein-tyrosine phosphatase dephosphorylates PGP to form phosphatidylglycerol (PG). Last, cardiolipin synthase catalyzes the synthesis of cardiolipin by transferring a phosphatidyl group from a second CDP-diacylglycerol to PG. It requires a divalent metal cation cofactor.

References:
PMID 15057822, PMID 22673903, PMID 15489334, PMID 15632090